Glycine, serine and threonine metabolism in Bacillus mycoides
Subsystem of KBase model GCF_000832605.1, a genome-scale metabolic model of Bacillus mycoides. It holds 27 reactions and 39 genes.
The model file names no subsystems; reactions are grouped by the subsystem or pathway that their identifiers have in BiGG, VMH, KEGG or MetaCyc, so a group may be only a fragment of its pathway.

- H2O + NAD + Betaine aldehyde → NADH + 2 H+ + BET in the cytosol. p-cumic alcohol:NAD+ oxidoreductase (EC 1.2.1.8), encoded by BG05_RS24320.
- ATP + L-Aspartate ⇌ ADP + 4-Phospho-L-aspartate in the cytosol. ATP:L-aspartate 4-phosphotransferase (EC 2.7.2.4), encoded by BG05_RS12910 and BG05_RS22415.
- NADPH + H+ + 4-Phospho-L-aspartate → NADP + Phosphate + L-Aspartate4-semialdehyde in the cytosol. L-Aspartate-4-semialdehyde:NADP+ oxidoreductase (phosphorylating) (EC 1.2.1.11), encoded by BG05_RS12905 and BG05_RS19760.
- NAD + L-Homoserine ⇌ NADH + H+ + L-Aspartate4-semialdehyde in the cytosol. L-Homoserine:NAD+ oxidoreductase (EC 1.1.1.3), encoded by BG05_RS04860 and BG05_RS18170 and BG05_RS21695.
- NADP + L-Homoserine ⇌ NADPH + H+ + L-Aspartate4-semialdehyde in the cytosol. L-Homoserine:NADP+ oxidoreductase (EC 1.1.1.3), encoded by BG05_RS04860 and BG05_RS18170 and BG05_RS21695.
- ATP + Glycerate ⇌ ADP + H+ + 3-Phosphoglycerate in the cytosol. ATP:(R)-glycerate 3-phosphotransferase (EC 2.7.1.31), encoded by BG05_RS20410 and BG05_RS27225 and BG05_RS24260 and BG05_RS03485 and BG05_RS18710.
- NAD + 3-Phosphoglycerate ⇌ NADH + H+ + 3-Phosphonooxypyruvate in the cytosol. 3-Phospho-D-glycerate:NAD+ 2-oxidoreductase (EC 1.1.1.95), encoded by BG05_RS15800.
- 2-Oxoglutarate + phosphoserine ⇌ L-Glutamate + 3-Phosphonooxypyruvate in the cytosol. 3-Phosphoserine:2-oxoglutarate aminotransferase (EC 2.6.1.52), encoded by BG05_RS15795.
- H2O + O2 + Sarcosine → H2O2 + Glycine + Formaldehyde in the cytosol. Sarcosine:oxygen oxidoreductase (demethylating) (EC 1.5.3.1), encoded by BG05_RS17600 and BG05_RS17595.
- H2O + Glycine + 5-10-Methylenetetrahydrofolate ⇌ L-Serine + Tetrahydrofolate in the cytosol. 5,10-Methylenetetrahydrofolate:glycine hydroxymethyltransferase (EC 2.1.2.1), encoded by BG05_RS05280.
- L-Serine → NH3 + Pyruvate in the cytosol. L-serine ammonia-lyase (EC 4.2.1.13, 4.3.1.17, 4.3.1.19), encoded by BG05_RS16080 and BG05_RS11210 and BG05_RS11215 and BG05_RS16075.
- L-Serine + Indoleglycerol phosphate → H2O + L-Tryptophan + Glyceraldehyde3-phosphate in the cytosol. L-serine hydro-lyase [adding 1-C-(indol-3-yl)glycerol 3-phosphate; L-tryptophan and glyceraldehyde-3-phosphate-forming] (EC 4.2.1.20), encoded by BG05_RS24910 and BG05_RS24905.
- Tetrahydrofolate + S-Aminomethyldihydrolipoylprotein → NH3 + 5-10-Methylenetetrahydrofolate + Dihydrolipolprotein in the cytosol. S-aminomethyldihydrolipoylprotein:(6S)-tetrahydrofolate aminomethyltransferase (ammonia-forming) (EC 2.1.2.10), encoded by BG05_RS06960 and BG05_RS10745.
- NAD + Dihydrolipolprotein ⇌ NADH + H+ + Lipoylprotein in the cytosol. dihydrolipoylprotein:NAD+ oxidoreductase (EC 1.8.1.4), encoded by BG05_RS06960 or (BG05_RS06960 and BG05_RS10750 and BG05_RS10755).
- Glycine + H+ + Lipoylprotein → CO2 + S-Aminomethyldihydrolipoylprotein in the cytosol. glycine:lipoylprotein oxidoreductase (decarboxylating and acceptor-aminomethylating) (EC 1.4.4.2), encoded by BG05_RS10755 or BG05_RS10750.
- H2O + O2 + Glycine → NH3 + H2O2 + Glyoxalate in the cytosol. glycine:oxygen oxidoreductase (deaminating) (EC 1.4.3.19, 1.4.3.2, 1.4.3.3), encoded by BG05_RS27410.
- Acetyl-CoA + Glycine ⇌ CoA + L-2-Amino-acetoacetate in the cytosol. Acetyl-CoA:glycine C-acetyltransferase (EC 2.3.1.29), encoded by BG05_RS28065.
- NAD + L-Threonine ⇌ NADH + H+ + L-2-Amino-acetoacetate in the cytosol. L-Threonine:NAD+ oxidoreductase (EC 1.1.1.103), encoded by BG05_RS28060.
- H2O + NADP + Betaine aldehyde → NADPH + 2 H+ + BET in the cytosol. p-Cumic alcohol:NADP+ oxidoreductase (EC 1.2.1.8), encoded by BG05_RS24320.
- NADP + Glycerate ⇌ NADPH + H+ + Hydroxypyruvate in the cytosol. D-Glycerate:NADP+ 2-oxidoreductase (EC 1.1.1.79, 1.1.1.81), encoded by BG05_RS24010 and BG05_RS07400.
- NAD + Glycerate ⇌ NADH + H+ + Hydroxypyruvate in the cytosol. D-Glycerate:NAD+ 2-oxidoreductase (EC 1.1.1.26, 1.1.1.29, 1.1.1.81), encoded by BG05_RS24010 and BG05_RS07400.
- ATP + L-Homoserine ⇌ ADP + H+ + O-Phospho-L-homoserine in the cytosol. ATP:L-homoserine O-phosphotransferase (EC 2.7.1.39), encoded by BG05_RS21685.
- H2O + O-Phospho-L-homoserine → Phosphate + L-Threonine in the cytosol. O-phospho-L-homoserine phosphate-lyase (adding water;L-threonine-forming) (EC 4.2.3.1, 4.2.99.2), encoded by BG05_RS21690.
- L-Threonine → NH3 + 2-Oxobutyrate in the cytosol. L-threonine ammonia-lyase (2-oxobutanoate-forming) (EC 4.3.1.19), encoded by BG05_RS22240.
- H2O + phosphoserine → Phosphate + L-Serine in the cytosol. O-phospho-L-serine phosphohydrolase (EC 3.1.3.3), encoded by BG05_RS24780.
- H2O + Cystathionine → NH3 + L-Cysteine + 2-Oxobutyrate in the cytosol. L-cystathionine cysteine-lyase (deaminating; 2-oxobutanoate-forming) (EC 4.4.1.1), encoded by BG05_RS10060.
- D-Serine → NH3 + Pyruvate in the cytosol. D-serine ammonia-lyase (EC 4.3.1.18), encoded by BG05_RS22580.